A KEGG organism pathway
Organism: Prochlorococcus marinus MIT 9313 (Prokaryotes > Bacteria > Cyanobacteriota > Prochlorococcus)
Derived from the reference map by orthology, which does not show that the pathway is active here.

## Reaction sequence 1
1. Oxaloacetate + Acetyl-CoA <=> Citrate. Citrate + CoA <=> Acetyl-CoA + H2O + Oxaloacetate (R00351, EC 2.3.3.1, 2.3.3.5). Catalysed by citrate synthase: PMT_2021.
2. Citrate <=> Isocitrate. Citrate <=> cis-Aconitate + H2O (R01325, EC 4.2.1.3). Catalysed by aconitate hydratase 2 / 2-methylisocitrate dehydratase: PMT_2249. Then: Isocitrate <=> cis-Aconitate + H2O (R01900, EC 4.2.1.3). Catalysed by aconitate hydratase 2 / 2-methylisocitrate dehydratase: PMT_2249. Alternatively: Citrate <=> Isocitrate (R01324, EC 4.2.1.3). Catalysed by aconitate hydratase 2 / 2-methylisocitrate dehydratase: PMT_2249.
3. Isocitrate => 2-Oxoglutarate. Isocitrate + NADP+ <=> Oxalosuccinate + NADPH + H+ (R01899, EC 1.1.1.42). Catalysed by isocitrate dehydrogenase: PMT_1935. Then: Oxalosuccinate <=> 2-Oxoglutarate + CO2 (R00268, EC 1.1.1.42). Catalysed by isocitrate dehydrogenase: PMT_1935. Alternatively: Isocitrate + NADP+ <=> 2-Oxoglutarate + CO2 + NADPH + H+ (R00267, EC 1.1.1.42). Catalysed by isocitrate dehydrogenase: PMT_1935.

## Reaction sequence 2
1. Pyruvate + Thiamin diphosphate => 2-(alpha-Hydroxyethyl)thiamine diphosphate. Pyruvate + Thiamin diphosphate <=> 2-(alpha-Hydroxyethyl)thiamine diphosphate + CO2 (R00014, EC 1.2.4.1). Catalysed by pyruvate dehydrogenase E1 component subunit alpha: PMT_0347; pyruvate dehydrogenase E1 component subunit beta: PMT_0618.
2. 2-(alpha-Hydroxyethyl)thiamine diphosphate + Enzyme N6-(lipoyl)lysine <=> [Dihydrolipoyllysine-residue acetyltransferase] S-acetyldihydrolipoyllysine + Thiamin diphosphate (R03270, EC 1.2.4.1). Catalysed by pyruvate dehydrogenase E1 component subunit alpha: PMT_0347; pyruvate dehydrogenase E1 component subunit beta: PMT_0618.
3. [Dihydrolipoyllysine-residue acetyltransferase] S-acetyldihydrolipoyllysine <=> Acetyl-CoA + Enzyme N6-(dihydrolipoyl)lysine. Acetyl-CoA + Enzyme N6-(dihydrolipoyl)lysine <=> CoA + [Dihydrolipoyllysine-residue acetyltransferase] S-acetyldihydrolipoyllysine (R02569, EC 2.3.1.12). Catalysed by pyruvate dehydrogenase E2 component (dihydrolipoyllysine-residue acetyltransferase): PMT_0220.
* Alternative to steps 1-3: Pyruvate => Acetyl-CoA. Pyruvate + CoA + NAD+ <=> Acetyl-CoA + CO2 + NADH + H+ (R00209, EC 1.2.1.104). Catalysed by pyruvate dehydrogenase E1 component subunit alpha: PMT_0347; pyruvate dehydrogenase E1 component subunit beta: PMT_0618; dihydrolipoyl dehydrogenase: PMT_0335; pyruvate dehydrogenase E2 component (dihydrolipoyllysine-residue acetyltransferase): PMT_0220. Alternatively: 2 Reduced ferredoxin + Acetyl-CoA + CO2 + 2 H+ <=> 2 Oxidized ferredoxin + Pyruvate + CoA (R01196, EC 1.2.7.1). Catalysed by pyruvate-ferredoxin/flavodoxin oxidoreductase: PMT_0541. Alternatively: Pyruvate + CoA + Oxidized flavodoxin <=> Acetyl-CoA + CO2 + Reduced flavodoxin (R10866, EC 1.2.8.1). Catalysed by pyruvate-ferredoxin/flavodoxin oxidoreductase: PMT_0541.
4. Enzyme N6-(dihydrolipoyl)lysine <=> Enzyme N6-(lipoyl)lysine. Enzyme N6-(dihydrolipoyl)lysine + NAD+ <=> Enzyme N6-(lipoyl)lysine + NADH + H+ (R07618, EC 1.8.1.4). Catalysed by dihydrolipoyl dehydrogenase: PMT_0335.

## Reaction sequence 3 (genes listed for only part of it)
1. Acetyl-CoA + Oxaloacetate <=> Citrate. Reaction R00351 (PMT_2021), as in step 1 of reaction sequence 1.
2. Citrate <=> Isocitrate. Reaction R01325 (PMT_2249), as in step 2 of reaction sequence 1. Then: Reaction R01900 (PMT_2249), as in step 2 of reaction sequence 1. Alternatively: Reaction R01324 (PMT_2249), as in step 2 of reaction sequence 1.
3. Isocitrate => 2-Oxoglutarate. Reaction R01899 (PMT_1935), as in step 3 of reaction sequence 1. Then: Reaction R00268 (PMT_1935), as in step 3 of reaction sequence 1. Alternatively: Reaction R00267 (PMT_1935), as in step 3 of reaction sequence 1.
4. 2-Oxoglutarate + Enzyme N6-(lipoyl)lysine => [Dihydrolipoyllysine-residue succinyltransferase] S-succinyldihydrolipoyllysine. Reaction R00621 then R03316 or R01700. No gene is listed for this step.
5. [Dihydrolipoyllysine-residue succinyltransferase] S-succinyldihydrolipoyllysine <=> Succinyl-CoA + Enzyme N6-(dihydrolipoyl)lysine. Reaction R02570. No gene is listed for this step.
6. Enzyme N6-(dihydrolipoyl)lysine <=> Enzyme N6-(lipoyl)lysine. Reaction R07618 (PMT_0335), as in step 4 of reaction sequence 2.
7. Succinyl-CoA <=> Succinate. Reaction R00405 or R00432 or R00727 or R10343. No gene is listed for this step.
8. Succinate <=> Fumarate. Quinone + Succinate <=> Hydroquinone + Fumarate (R02164, EC 1.3.5.1). Catalysed by succinate dehydrogenase flavoprotein subunit: PMT_0132; succinate dehydrogenase iron-sulfur subunit: PMT_0133; succinate dehydrogenase cytochrome b subunit: PMT_0131.
9. Fumarate <=> (S)-Malate. (S)-Malate <=> Fumarate + H2O (R01082, EC 4.2.1.2). Catalysed by fumarate hydratase, class II: PMT_1485.
10. (S)-Malate => Oxaloacetate. (S)-Malate + Quinone <=> Oxaloacetate + Hydroquinone (R00361, EC 1.1.5.4). Catalysed by malate dehydrogenase (quinone): PMT_0255.

## Compounds on the reference map, across all species
Pyruvate; Acetyl-CoA; 2-Oxoglutarate; Oxaloacetate; Succinate; Thiamin diphosphate; Phosphoenolpyruvate; Succinyl-CoA; Fumarate; (S)-Malate; Citrate; Isocitrate; cis-Aconitate; 2-(alpha-Hydroxyethyl)thiamine diphosphate; Oxalosuccinate; 3-Carboxy-1-hydroxypropyl-ThPP; Enzyme N6-(lipoyl)lysine; Enzyme N6-(dihydrolipoyl)lysine; [Dihydrolipoyllysine-residue succinyltransferase] S-succinyldihydrolipoyllysine; [Dihydrolipoyllysine-residue acetyltransferase] S-acetyldihydrolipoyllysine

This pathway is Citrate cycle (TCA cycle) - Prochlorococcus marinus MIT 9313.
KEGG pathway pmt00020
Class: Metabolism > Carbohydrate metabolism

The citrate cycle (TCA cycle, Krebs cycle) is an important aerobic pathway for the final steps of the oxidation of carbohydrates and fatty acids. The cycle starts with acetyl-CoA, the activated form of acetate, derived from glycolysis and pyruvate oxidation for carbohydrates and from beta oxidation of fatty acids. The two-carbon acetyl group in acetyl-CoA is transferred to the four-carbon compound of oxaloacetate to form the six-carbon compound of citrate. In a series of reactions two carbons in citrate are oxidized to CO2 and the reaction pathway supplies NADH for use in the oxidative phosphorylation and other metabolic processes. The pathway also supplies important precursor metabolites including 2-oxoglutarate. At the end of the cycle the remaining four-carbon part is transformed back to oxaloacetate. According to the genome sequence data, many organisms seem to lack genes for the full cycle, but contain genes for specific segments.

## Modules complete in this genome
* Citrate cycle, first carbon oxidation, oxaloacetate => 2-oxoglutarate (M00010)
* Pyruvate oxidation, pyruvate => acetyl-CoA (M00307)

## Related pathways
* Glycolysis / Gluconeogenesis; Ascorbate and aldarate metabolism; Fatty acid biosynthesis; Fatty acid degradation; Oxidative phosphorylation; Arginine biosynthesis; Alanine, aspartate and glutamate metabolism; Valine, leucine and isoleucine degradation; Tyrosine metabolism; D-Amino acid metabolism; Glyoxylate and dicarboxylate metabolism
